Prevotella_sp._TF2-5_[PrespTF25_FD]-draft (thh32/MiMiC2): L-phenylalanine degradation II (anaerobic)
Organism: Prevotella sp.
4 reactions and 2 genes.

1. L-Tryptophan:2-oxoglutarate aminotransferase, EC 2.6.1.1, 2.6.1.57, 2.6.1.27
   2-Oxoglutarate + L-Tryptophan ⇌ L-Glutamate + Indolepyruvate  (cytosol)
   Genes: scaffold00003_276775_275585

2. L-Phenylalanine:2-oxoglutarate aminotransferase, EC 2.6.1.1, 2.6.1.57, 2.6.1.27
   2-Oxoglutarate + L-Phenylalanine ⇌ L-Glutamate + Phenylpyruvate  (cytosol)
   Genes: scaffold00003_276775_275585

3. 5-Hydroxy-L-tryptophan:2-oxoglutarate aminotransferase, EC 2.6.1.1, 2.6.1.57, 2.6.1.27
   2-Oxoglutarate + 5-Hydroxy-L-tryptophan ⇌ L-Glutamate + 5-Hydroxyindolepyruvate  (cytosol)
   Genes: scaffold00003_276775_275585

4. Phenylacetaldehyde:NAD+ oxidoreductase, EC 1.2.1.5
   H2O + NAD + alpha-Tolualdehyde ⇌ H+ + NADH + PACT  (cytosol)
   Genes: scaffold00011_43551_44978